Pathway: Biosynthesis of various plant secondary metabolites - Bacillus anthracis Sterne
KEGG pathway bat00999
Organism: Bacillus anthracis Sterne (Prokaryotes > Bacteria > Bacilli > Bacillus)
Projected from a reference pathway through KEGG orthologs, so not all of it need apply to this organism.
Class: Metabolism > Biosynthesis of other secondary metabolites

[Reactions]
L-Methionine => S-Adenosyl-L-methionine. Orthophosphate + Diphosphate + S-Adenosyl-L-methionine <=> ATP + L-Methionine + H2O (R00177, EC 2.5.1.6). Catalysed by S-adenosylmethionine synthetase: BAS4660.
3-Dehydroshikimate => 3,5-Dehydroshikimate. 3-Dehydroshikimate + NADP+ <=> 3,5-Dehydroshikimate + NADPH + H+ (R12885, EC 1.1.1.25). Catalysed by shikimate dehydrogenase: BAS4232.
